One subsystem of S5_minglc_871_04-11-2021 (andreas-wagner-uzh/community-assembly-2022), a genome-scale metabolic model of an organism or community that the file does not name: 7 reactions.
The model file names no subsystems; reactions are grouped by the subsystem or pathway that their identifiers have in BiGG, VMH, KEGG or MetaCyc, so a group may be only a fragment of its pathway.

1. 2,5-dioxopentanoate:NADP+ 5-oxidoreductase
   H2O + NADP + 2,5-Dioxopentanoate <-> NADPH + 2-Oxoglutarate + H+  (cytosol)

2. L-Arabitol:NAD+ 4-oxidoreductase (L-xylulose-forming)
   NAD + L-Lyxitol <-> NADH + H+ + xylu-L  (cytosol)

3. D-arabinitol:NAD 4-oxidoreductase
   NAD + D-Lyxitol <-> NADH + H+ + xylu-D  (cytosol)

4. Xylitol:NAD+ 2-oxidoreductase (D-xylulose-forming)
   NAD + Xylitol <-> NADH + H+ + xylu-D  (cytosol)

5. L-Arabitol:NAD+ 1-oxidoreductase
   NAD + L-Lyxitol <-> NADH + H+ + arab-L  (cytosol)

6. D-Xylonate hydro-lyase
   D-Xylonate <-> H2O + 2-Dehydro-3-deoxy-L-pentonate  (cytosol)

7. Xylitol:NADP+ oxidoreductase
   NADP + Xylitol <-> NADPH + H+ + xyl-D  (cytosol)

Subsystem: Pentose and glucuronate interconversions